Transport in Saccharomyces cerevisiae S288C (part 15 of 50)
Subsystem of modelSCE_Insulin (edkerk/pcSecYeastSpecies), a genome-scale metabolic model of Saccharomyces cerevisiae S288C. It holds 9744 reactions and 290 genes.
The model file names no subsystems; reactions are grouped by the subsystem or pathway that their identifiers have in BiGG, VMH, KEGG or MetaCyc, so a group may be only a fragment of its pathway.

reaction | equation | compartment | EC | gene rule | PMID
YAL062W_importing_n: Importing YAL062W into n | YAL062W_peptide [cytoplasm] -> YAL062W_peptide [nucleus] | several | - | - | -
YAL062W_subunit_export_n: export YAL062W subunit from n | YAL062W_subunit [nucleus] -> YAL062W_subunit [cytoplasm] | several | - | - | -
YAR015W_importing_n: Importing YAR015W into n | YAR015W_peptide [cytoplasm] -> YAR015W_peptide [nucleus] | several | - | - | -
YAR015W_subunit_export_n: export YAR015W subunit from n | YAR015W_subunit [nucleus] -> YAR015W_subunit [cytoplasm] | several | - | - | -
YAR035W_importing_m: Importing YAR035W into m | YAR035W_peptide [cytoplasm] -> YAR035W_peptide [mitochondrion] | several | - | - | -
YAR035W_subunit_export_m: export YAR035W subunit from m | YAR035W_subunit [mitochondrion] -> YAR035W_subunit [cytoplasm] | several | - | - | -
YAR071W_co_translation_TC_sec_SPC_complex: YAR071W Signal peptidase | H2O [cytoplasm] + YAR071W_translocate_3 [cytoplasm] -> YAR071W [endoplasmic reticulum] + YAR071W_sp [endoplasmic reticulum] | several | - | - | -
YAR071W_export_sp_to_c: YAR071W_export sp to cytosol | YAR071W_sp [endoplasmic reticulum] -> YAR071W_sp [cytoplasm] | several | - | - | -
YAR071W_ERADL_sec_Sbh1p_Sss1p_Ssh1p_Cdc48p_Ubx2p_Ufd1p_Npl4p_complex: YAR071W_M9_Survaliancecplx formation of misfoled protein_Yos9p_Hrd1p_Hrd3p | 8 Ubiquitin_for_Transfer [cytoplasm] + YAR071W_M9_misf_G5 [endoplasmic reticulum] -> 8 Ubiquitin [cytoplasm] + YAR071W_M9_misf_G6 [cytoplasm] | several | - | - | -
YAR071W_ERAD7A_sec_Dsk2p_Rad23p_Png1p_Uba1p_complex: YAR071W M9 ERAD sec Dsk2p Rad23p Png1p Uba1p complex | YAR071W_M9_misf_G6 [cytoplasm] -> 20 N-acetyl-alpha-D-glucosamine 1-phosphate [cytoplasm] + 70 D-mannose [endoplasmic reticulum] + YAR071W_misfolding [cytoplasm] | several | - | - | -
YAR071W_COPII_ERGL_sec_Sec13p_Sec31p_Sec16p_Sed4p_Sec5p_Sec17p_complex: YAR071W_M8_COPII_common_ERGLA_Sec12p_Sar1p_Sec23p_Sec24p_Erv29p COPII formation | YAR071W_M8_COP_coated [endoplasmic reticulum] -> YAR071W_M8_COP_coated [cytoplasm] | several | - | - | -
YAR071W_COPII_ERGL_sec_Ypt1p_Uso1p_bug1p_Bet3p_Bet5p_Trs20p_Trs23p_Trs31p_Trs33p_complex: YAR071W_M8_COPII_common_ERGLA_Ypt1p_Uso1p_bug1p_Bet3p_Bet5p_Trs20p_Trs23p_Trs31p_Trs33p COPII fusion | H2O [cytoplasm] + GTP [cytoplasm] + YAR071W_M8_COP_coated [cytoplasm] -> H+ [cytoplasm] + phosphate [cytoplasm] + GDP [cytoplasm] + YAR071W_M8 [Golgi] | several | - | - | -
YAR071W_LDSV_sec_Arf1p_Sec3p_Sec5p_Sec6p_Sec8p_Sec10p_Sec15p_Exo70p_Exo84p_Sec4p_Chc1p_Clc1p_complex: YAR071W M8 GNG G4 mature LDSV Arf1p Sec3p Sec5p Sec6p Sec8p Sec10p Sec15p Exo70p Exo84p Sec4p Chc1p Clc1p | H2O [cytoplasm] + GTP [cytoplasm] + YAR071W_M8_GNG_G4_mature [Golgi] -> H+ [cytoplasm] + phosphate [cytoplasm] + GDP [cytoplasm] + YAR071W_folding [cell envelope] | several | - | - | -
r_0116_2_complex_formation | YAR071W_folding [cell envelope] -> r_0116_2_complex [cytoplasm] | several | - | - | -
YBL011W_Post_translation_PSTA_sec_BIP_NEFS_complex | 19 H2O [cytoplasm] + 19 ATP [cytoplasm] + YBL011W_translocate_3 [cytoplasm] -> 19 H+ [cytoplasm] + 19 phosphate [cytoplasm] + 19 ADP [cytoplasm] + YBL011W [endoplasmic reticulum] | several | - | - | -
YBL011W_ERADM_sec_Sbh1p_Sss1p_Ssh1p_Cdc48p_Ubx2p_Ufd1p_Npl4p_complex | 8 Ubiquitin_for_Transfer [cytoplasm] + YBL011W_misf_G5 [endoplasmic reticulum] -> 8 Ubiquitin [cytoplasm] + YBL011W_misf_G6 [cytoplasm] | several | - | - | -
YBL011W_COPII_ERGL_sec_Sec13p_Sec31p_Sec16p_Sed4p_Sec5p_Sec17p_complex: YBL011W_COPII_common_ERGLA_Sec12p_Sar1p_Sec23p_Sec24p_Erv29p COPII formation | YBL011W_COP_coated [endoplasmic reticulum] -> YBL011W_COP_coated [cytoplasm] | several | - | - | -
YBL011W_COPII_ERGL_sec_Ypt1p_Uso1p_bug1p_Bet3p_Bet5p_Trs20p_Trs23p_Trs31p_Trs33p_complex: YBL011W_COPII_common_ERGLA_Ypt1p_Uso1p_bug1p_Bet3p_Bet5p_Trs20p_Trs23p_Trs31p_Trs33p COPII fusion | H2O [cytoplasm] + GTP [cytoplasm] + YBL011W_COP_coated [cytoplasm] -> H+ [cytoplasm] + phosphate [cytoplasm] + GDP [cytoplasm] + YBL011W [Golgi] | several | - | - | -
YBL011W_GLER_COPI_formation_sec_Arf1p_Gea1p_Gea2p_Rer1p_Erd2p_Cop1p_Sec26p_Sec27p_Sec21p_Ret2p_Sec28p_Ret3p_complex: YBL011W mature GLER COPI formation Arf1p Gea1p Gea2p Rer1p Erd2p Cop1p Sec26p Sec27p Sec21p Ret2p Sec28p Ret3p | 2 H2O [cytoplasm] + 2 GTP [cytoplasm] + YBL011W_mature [Golgi] -> 2 H+ [cytoplasm] + 2 phosphate [cytoplasm] + 2 GDP [cytoplasm] + YBL011W_mature_COPI_G1 [cytoplasm] | several | - | - | -
YBL011W_GLER_COPI_uncoating_and_fission_sec_Rer1p_Ret2p_Cop1p_Sec27p_Sec21p_Bet1p_complex: YBL011W mature GLER COPI uncoating and fission Rer1p Ret2p Cop1p Sec27p Sec21p Bet1p | YBL011W_mature_COPI_G1 [cytoplasm] -> YBL011W_mature [endoplasmic reticulum] | several | - | - | -
YBL011W_GLER3_Final_demand: YBL011W_mature_GLER3_final demand | YBL011W_mature [endoplasmic reticulum] -> YBL011W_folding [endoplasmic reticulum membrane] | several | - | - | -
r_2308_1_complex_formation | YBL011W_folding [endoplasmic reticulum membrane] -> r_2308_1_complex [cytoplasm] | several | - | - | -
r_2309_1_complex_formation | YBL011W_folding [endoplasmic reticulum membrane] -> r_2309_1_complex [cytoplasm] | several | - | - | -
r_2312_1_complex_formation | YBL011W_folding [endoplasmic reticulum membrane] -> r_2312_1_complex [cytoplasm] | several | - | - | -
r_2313_1_complex_formation | YBL011W_folding [endoplasmic reticulum membrane] -> r_2313_1_complex [cytoplasm] | several | - | - | -
YBL013W_importing_m: Importing YBL013W into m | YBL013W_peptide [cytoplasm] -> YBL013W_peptide [mitochondrion] | several | - | - | -
YBL013W_subunit_export_m: export YBL013W subunit from m | YBL013W_subunit [mitochondrion] -> YBL013W_subunit [cytoplasm] | several | - | - | -
YBL020W_co_translation_TC_sec_SPC_complex: YBL020W Signal peptidase | H2O [cytoplasm] + YBL020W_translocate_3 [cytoplasm] -> YBL020W [endoplasmic reticulum] + YBL020W_sp [endoplasmic reticulum] | several | - | - | -
YBL020W_export_sp_to_c: YBL020W_export sp to cytosol | YBL020W_sp [endoplasmic reticulum] -> YBL020W_sp [cytoplasm] | several | - | - | -
YBL020W_ERADM_sec_Sbh1p_Sss1p_Ssh1p_Cdc48p_Ubx2p_Ufd1p_Npl4p_complex | 8 Ubiquitin_for_Transfer [cytoplasm] + YBL020W_misf_G5 [endoplasmic reticulum] -> 8 Ubiquitin [cytoplasm] + YBL020W_misf_G6 [cytoplasm] | several | - | - | -
YBL020W_COPII_ERGL_sec_Sec13p_Sec31p_Sec16p_Sed4p_Sec5p_Sec17p_complex: YBL020W_COPII_common_ERGLA_Sec12p_Sar1p_Sec23p_Sec24p_Erv29p COPII formation | YBL020W_COP_coated [endoplasmic reticulum] -> YBL020W_COP_coated [cytoplasm] | several | - | - | -
YBL020W_COPII_ERGL_sec_Ypt1p_Uso1p_bug1p_Bet3p_Bet5p_Trs20p_Trs23p_Trs31p_Trs33p_complex: YBL020W_COPII_common_ERGLA_Ypt1p_Uso1p_bug1p_Bet3p_Bet5p_Trs20p_Trs23p_Trs31p_Trs33p COPII fusion | H2O [cytoplasm] + GTP [cytoplasm] + YBL020W_COP_coated [cytoplasm] -> H+ [cytoplasm] + phosphate [cytoplasm] + GDP [cytoplasm] + YBL020W [Golgi] | several | - | - | -
YBL020W_GLER_COPI_formation_sec_Arf1p_Gea1p_Gea2p_Rer1p_Erd2p_Cop1p_Sec26p_Sec27p_Sec21p_Ret2p_Sec28p_Ret3p_complex: YBL020W mature GLER COPI formation Arf1p Gea1p Gea2p Rer1p Erd2p Cop1p Sec26p Sec27p Sec21p Ret2p Sec28p Ret3p | 2 H2O [cytoplasm] + 2 GTP [cytoplasm] + YBL020W_mature [Golgi] -> 2 H+ [cytoplasm] + 2 phosphate [cytoplasm] + 2 GDP [cytoplasm] + YBL020W_mature_COPI_G1 [cytoplasm] | several | - | - | -
YBL020W_GLER_COPI_uncoating_and_fission_sec_Rer1p_Ret2p_Cop1p_Sec27p_Sec21p_Bet1p_complex: YBL020W mature GLER COPI uncoating and fission Rer1p Ret2p Cop1p Sec27p Sec21p Bet1p | YBL020W_mature_COPI_G1 [cytoplasm] -> YBL020W_mature [endoplasmic reticulum] | several | - | - | -
YBL020W_GLER3_Final_demand: YBL020W_mature_GLER3_final demand | YBL020W_mature [endoplasmic reticulum] -> YBL020W_folding [endoplasmic reticulum membrane] | several | - | - | -
r_4680_fwd_complex_formation | YBL020W_folding [endoplasmic reticulum membrane] -> r_4680_fwd_complex [cytoplasm] | several | - | - | -
r_4680_rvs_complex_formation | YBL020W_folding [endoplasmic reticulum membrane] -> r_4680_rvs_complex [cytoplasm] | several | - | - | -
r_4681_complex_formation | YBL020W_folding [endoplasmic reticulum membrane] -> r_4681_complex [cytoplasm] | several | - | - | -
YBL030C_importing_m: Importing YBL030C into m | YBL030C_peptide [cytoplasm] -> YBL030C_peptide [mitochondrion] | several | - | - | -
YBL030C_subunit_export_m: export YBL030C subunit from m | YBL030C_subunit [mitochondrion] -> YBL030C_subunit [cytoplasm] | several | - | - | -
YBL033C_importing_n: Importing YBL033C into n | YBL033C_peptide [cytoplasm] -> YBL033C_peptide [nucleus] | several | - | - | -
YBL033C_subunit_export_n: export YBL033C subunit from n | YBL033C_subunit [nucleus] -> YBL033C_subunit [cytoplasm] | several | - | - | -
YBL039C_importing_v: Importing YBL039C into v | YBL039C_peptide [cytoplasm] -> YBL039C_peptide [vacuole] | several | - | - | -
YBL039C_subunit_export_v: export YBL039C subunit from v | YBL039C_subunit [vacuole] -> YBL039C_subunit [cytoplasm] | several | - | - | -
YBL042C_Post_translation_PSTA_sec_BIP_NEFS_complex | 16 H2O [cytoplasm] + 16 ATP [cytoplasm] + YBL042C_translocate_3 [cytoplasm] -> 16 H+ [cytoplasm] + 16 phosphate [cytoplasm] + 16 ADP [cytoplasm] + YBL042C [endoplasmic reticulum] | several | - | - | -
YBL042C_ERADL_sec_Sbh1p_Sss1p_Ssh1p_Cdc48p_Ubx2p_Ufd1p_Npl4p_complex: YBL042C_Survaliancecplx formation of misfoled protein_Yos9p_Hrd1p_Hrd3p | 8 Ubiquitin_for_Transfer [cytoplasm] + YBL042C_misf_G5 [endoplasmic reticulum] -> 8 Ubiquitin [cytoplasm] + YBL042C_misf_G6 [cytoplasm] | several | - | - | -
YBL042C_COPII_ERGL_sec_Sec13p_Sec31p_Sec16p_Sed4p_Sec5p_Sec17p_complex: YBL042C_COPII_common_ERGLA_Sec12p_Sar1p_Sec23p_Sec24p_Erv29p COPII formation | YBL042C_COP_coated [endoplasmic reticulum] -> YBL042C_COP_coated [cytoplasm] | several | - | - | -
YBL042C_COPII_ERGL_sec_Ypt1p_Uso1p_bug1p_Bet3p_Bet5p_Trs20p_Trs23p_Trs31p_Trs33p_complex: YBL042C_COPII_common_ERGLA_Ypt1p_Uso1p_bug1p_Bet3p_Bet5p_Trs20p_Trs23p_Trs31p_Trs33p COPII fusion | H2O [cytoplasm] + GTP [cytoplasm] + YBL042C_COP_coated [cytoplasm] -> H+ [cytoplasm] + phosphate [cytoplasm] + GDP [cytoplasm] + YBL042C [Golgi] | several | - | - | -
YBL042C_LDSV_sec_Arf1p_Sec3p_Sec5p_Sec6p_Sec8p_Sec10p_Sec15p_Exo70p_Exo84p_Sec4p_Chc1p_Clc1p_complex: YBL042C mature LDSV Arf1p Sec3p Sec5p Sec6p Sec8p Sec10p Sec15p Exo70p Exo84p Sec4p Chc1p Clc1p | H2O [cytoplasm] + GTP [cytoplasm] + YBL042C_mature [Golgi] -> H+ [cytoplasm] + phosphate [cytoplasm] + GDP [cytoplasm] + YBL042C_folding [cell envelope] | several | - | - | -
r_1274_complex_formation | YBL042C_folding [cell envelope] -> r_1274_complex [cytoplasm] | several | - | - | -
r_1735_complex_formation | YBL042C_folding [cell envelope] -> r_1735_complex [cytoplasm] | several | - | - | -
YBL045C_importing_m: Importing YBL045C into m | YBL045C_peptide [cytoplasm] -> YBL045C_peptide [mitochondrion] | several | - | - | -
YBL045C_subunit_export_m: export YBL045C subunit from m | YBL045C_subunit [mitochondrion] -> YBL045C_subunit [cytoplasm] | several | - | - | -
YBL064C_importing_m: Importing YBL064C into m | YBL064C_peptide [cytoplasm] -> YBL064C_peptide [mitochondrion] | several | - | - | -
YBL064C_subunit_export_m: export YBL064C subunit from m | YBL064C_subunit [mitochondrion] -> YBL064C_subunit [cytoplasm] | several | - | - | -
YBL080C_importing_m: Importing YBL080C into m | YBL080C_peptide [cytoplasm] -> YBL080C_peptide [mitochondrion] | several | - | - | -
YBL080C_subunit_export_m: export YBL080C subunit from m | YBL080C_subunit [mitochondrion] -> YBL080C_subunit [cytoplasm] | several | - | - | -
YBL082C_Post_translation_PSTA_sec_BIP_NEFS_complex | 11 H2O [cytoplasm] + 11 ATP [cytoplasm] + YBL082C_translocate_3 [cytoplasm] -> 11 H+ [cytoplasm] + 11 phosphate [cytoplasm] + 11 ADP [cytoplasm] + YBL082C [endoplasmic reticulum] | several | - | - | -
YBL082C_ERADM_sec_Sbh1p_Sss1p_Ssh1p_Cdc48p_Ubx2p_Ufd1p_Npl4p_complex | 8 Ubiquitin_for_Transfer [cytoplasm] + YBL082C_misf_G5 [endoplasmic reticulum] -> 8 Ubiquitin [cytoplasm] + YBL082C_misf_G6 [cytoplasm] | several | - | - | -
YBL082C_COPII_ERGL_sec_Sec13p_Sec31p_Sec16p_Sed4p_Sec5p_Sec17p_complex: YBL082C_COPII_common_ERGLA_Sec12p_Sar1p_Sec23p_Sec24p_Erv29p COPII formation | YBL082C_COP_coated [endoplasmic reticulum] -> YBL082C_COP_coated [cytoplasm] | several | - | - | -
YBL082C_COPII_ERGL_sec_Ypt1p_Uso1p_bug1p_Bet3p_Bet5p_Trs20p_Trs23p_Trs31p_Trs33p_complex: YBL082C_COPII_common_ERGLA_Ypt1p_Uso1p_bug1p_Bet3p_Bet5p_Trs20p_Trs23p_Trs31p_Trs33p COPII fusion | H2O [cytoplasm] + GTP [cytoplasm] + YBL082C_COP_coated [cytoplasm] -> H+ [cytoplasm] + phosphate [cytoplasm] + GDP [cytoplasm] + YBL082C [Golgi] | several | - | - | -
YBL082C_GLER_COPI_formation_sec_Arf1p_Gea1p_Gea2p_Rer1p_Erd2p_Cop1p_Sec26p_Sec27p_Sec21p_Ret2p_Sec28p_Ret3p_complex: YBL082C mature GLER COPI formation Arf1p Gea1p Gea2p Rer1p Erd2p Cop1p Sec26p Sec27p Sec21p Ret2p Sec28p Ret3p | 2 H2O [cytoplasm] + 2 GTP [cytoplasm] + YBL082C_mature [Golgi] -> 2 H+ [cytoplasm] + 2 phosphate [cytoplasm] + 2 GDP [cytoplasm] + YBL082C_mature_COPI_G1 [cytoplasm] | several | - | - | -
YBL082C_GLER_COPI_uncoating_and_fission_sec_Rer1p_Ret2p_Cop1p_Sec27p_Sec21p_Bet1p_complex: YBL082C mature GLER COPI uncoating and fission Rer1p Ret2p Cop1p Sec27p Sec21p Bet1p | YBL082C_mature_COPI_G1 [cytoplasm] -> YBL082C_mature [endoplasmic reticulum] | several | - | - | -
YBL082C_GLER3_Final_demand: YBL082C_mature_GLER3_final demand | YBL082C_mature [endoplasmic reticulum] -> YBL082C_folding [endoplasmic reticulum membrane] | several | - | - | -
r_4682_fwd_complex_formation | YBL082C_folding [endoplasmic reticulum membrane] -> r_4682_fwd_complex [cytoplasm] | several | - | - | -
r_4682_rvs_complex_formation | YBL082C_folding [endoplasmic reticulum membrane] -> r_4682_rvs_complex [cytoplasm] | several | - | - | -
YBL091C_Post_translation_PSTA_sec_BIP_NEFS_complex | 11 H2O [cytoplasm] + 11 ATP [cytoplasm] + YBL091C_translocate_3 [cytoplasm] -> 11 H+ [cytoplasm] + 11 phosphate [cytoplasm] + 11 ADP [cytoplasm] + YBL091C [endoplasmic reticulum] | several | - | - | -
YBL091C_ERADL_sec_Sbh1p_Sss1p_Ssh1p_Cdc48p_Ubx2p_Ufd1p_Npl4p_complex: YBL091C_Survaliancecplx formation of misfoled protein_Yos9p_Hrd1p_Hrd3p | 8 Ubiquitin_for_Transfer [cytoplasm] + YBL091C_misf_G5 [endoplasmic reticulum] -> 8 Ubiquitin [cytoplasm] + YBL091C_misf_G6 [cytoplasm] | several | - | - | -
YBL091C_COPII_ERGL_sec_Sec13p_Sec31p_Sec16p_Sed4p_Sec5p_Sec17p_complex: YBL091C_COPII_common_ERGLA_Sec12p_Sar1p_Sec23p_Sec24p_Erv29p COPII formation | YBL091C_COP_coated [endoplasmic reticulum] -> YBL091C_COP_coated [cytoplasm] | several | - | - | -
YBL091C_COPII_ERGL_sec_Ypt1p_Uso1p_bug1p_Bet3p_Bet5p_Trs20p_Trs23p_Trs31p_Trs33p_complex: YBL091C_COPII_common_ERGLA_Ypt1p_Uso1p_bug1p_Bet3p_Bet5p_Trs20p_Trs23p_Trs31p_Trs33p COPII fusion | H2O [cytoplasm] + GTP [cytoplasm] + YBL091C_COP_coated [cytoplasm] -> H+ [cytoplasm] + phosphate [cytoplasm] + GDP [cytoplasm] + YBL091C [Golgi] | several | - | - | -
YBL091C_CPYI_sec_Gga1p_Gga2p_Arf1p_Apl4p_Apl2p_Apm1p_Aps1p_Chc1p_Clc1p_Pep12p_Vps45p_Vps5p_Swa2p_complex: YBL091C mature CPYI Gga1p Gga2p Arf1p Apl4p Apl2p Apm1p Aps1p Chc1p Clc1p Pep12p Vps45p Vps5p Swa2p | 4 H2O [cytoplasm] + 4 GTP [cytoplasm] + YBL091C_mature [Golgi] -> 4 H+ [cytoplasm] + 4 phosphate [cytoplasm] + 4 GDP [cytoplasm] + YBL091C_mature_CPY_G1 [vacuole] | several | - | - | -
YBL091C_CPYII_sec_Vps4p_Vps27p_Apl6p_Aps3p_Apm3p_Apl5p_Vam3p_complex: YBL091C mature CPYII Vps4p Vps27p Apl6p Aps3p Apm3p Apl5p Vam3p | H2O [cytoplasm] + ATP [cytoplasm] + YBL091C_mature_CPY_G1 [vacuole] -> H+ [cytoplasm] + phosphate [cytoplasm] + ADP [cytoplasm] + YBL091C_folding [vacuole] | several | - | - | -
r_4156_1_fwd_complex_formation | YBL091C_folding [vacuole] -> r_4156_1_fwd_complex [cytoplasm] | several | - | - | -
r_4156_1_rvs_complex_formation | YBL091C_folding [vacuole] -> r_4156_1_rvs_complex [cytoplasm] | several | - | - | -
YBL098W_importing_m: Importing YBL098W into m | YBL098W_peptide [cytoplasm] -> YBL098W_peptide [mitochondrion] | several | - | - | -
YBL098W_subunit_export_m: export YBL098W subunit from m | YBL098W_subunit [mitochondrion] -> YBL098W_subunit [cytoplasm] | several | - | - | -
YBL099W_importing_m: Importing YBL099W into m | YBL099W_peptide [cytoplasm] -> YBL099W_peptide [mitochondrion] | several | - | - | -
YBL099W_subunit_export_m: export YBL099W subunit from m | YBL099W_subunit [mitochondrion] -> YBL099W_subunit [cytoplasm] | several | - | - | -
YBR002C_Post_translation_PSTA_sec_BIP_NEFS_complex | 7 H2O [cytoplasm] + 7 ATP [cytoplasm] + YBR002C_translocate_3 [cytoplasm] -> 7 H+ [cytoplasm] + 7 phosphate [cytoplasm] + 7 ADP [cytoplasm] + YBR002C [endoplasmic reticulum] | several | - | - | -
YBR002C_ERADL_sec_Sbh1p_Sss1p_Ssh1p_Cdc48p_Ubx2p_Ufd1p_Npl4p_complex: YBR002C_Survaliancecplx formation of misfoled protein_Yos9p_Hrd1p_Hrd3p | 8 Ubiquitin_for_Transfer [cytoplasm] + YBR002C_misf_G5 [endoplasmic reticulum] -> 8 Ubiquitin [cytoplasm] + YBR002C_misf_G6 [cytoplasm] | several | - | - | -
YBR002C_COPII_ERGL_sec_Sec13p_Sec31p_Sec16p_Sed4p_Sec5p_Sec17p_complex: YBR002C_COPII_common_ERGLA_Sec12p_Sar1p_Sec23p_Sec24p_Erv29p COPII formation | YBR002C_COP_coated [endoplasmic reticulum] -> YBR002C_COP_coated [cytoplasm] | several | - | - | -
YBR002C_COPII_ERGL_sec_Ypt1p_Uso1p_bug1p_Bet3p_Bet5p_Trs20p_Trs23p_Trs31p_Trs33p_complex: YBR002C_COPII_common_ERGLA_Ypt1p_Uso1p_bug1p_Bet3p_Bet5p_Trs20p_Trs23p_Trs31p_Trs33p COPII fusion | H2O [cytoplasm] + GTP [cytoplasm] + YBR002C_COP_coated [cytoplasm] -> H+ [cytoplasm] + phosphate [cytoplasm] + GDP [cytoplasm] + YBR002C [Golgi] | several | - | - | -
YBR002C_GLER_COPI_formation_sec_Arf1p_Gea1p_Gea2p_Rer1p_Erd2p_Cop1p_Sec26p_Sec27p_Sec21p_Ret2p_Sec28p_Ret3p_complex: YBR002C mature GLER COPI formation Arf1p Gea1p Gea2p Rer1p Erd2p Cop1p Sec26p Sec27p Sec21p Ret2p Sec28p Ret3p | 2 H2O [cytoplasm] + 2 GTP [cytoplasm] + YBR002C_mature [Golgi] -> 2 H+ [cytoplasm] + 2 phosphate [cytoplasm] + 2 GDP [cytoplasm] + YBR002C_mature_COPI_G1 [cytoplasm] | several | - | - | -
YBR002C_GLER_COPI_uncoating_and_fission_sec_Rer1p_Ret2p_Cop1p_Sec27p_Sec21p_Bet1p_complex: YBR002C mature GLER COPI uncoating and fission Rer1p Ret2p Cop1p Sec27p Sec21p Bet1p | YBR002C_mature_COPI_G1 [cytoplasm] -> YBR002C_mature [endoplasmic reticulum] | several | - | - | -
YBR002C_GLER3_Final_demand: YBR002C_mature_GLER3_final demand | YBR002C_mature [endoplasmic reticulum] -> YBR002C_folding [endoplasmic reticulum membrane] | several | - | - | -
r_0281_1_complex_formation | YBR002C_folding [endoplasmic reticulum membrane] -> r_0281_1_complex [cytoplasm] | several | - | - | -
r_0282_1_complex_formation | YBR002C_folding [endoplasmic reticulum membrane] -> r_0282_1_complex [cytoplasm] | several | - | - | -
r_0283_1_complex_formation | YBR002C_folding [endoplasmic reticulum membrane] -> r_0283_1_complex [cytoplasm] | several | - | - | -
r_0284_1_complex_formation | YBR002C_folding [endoplasmic reticulum membrane] -> r_0284_1_complex [cytoplasm] | several | - | - | -
r_0285_1_complex_formation | YBR002C_folding [endoplasmic reticulum membrane] -> r_0285_1_complex [cytoplasm] | several | - | - | -
r_0286_1_complex_formation | YBR002C_folding [endoplasmic reticulum membrane] -> r_0286_1_complex [cytoplasm] | several | - | - | -
r_0287_1_complex_formation | YBR002C_folding [endoplasmic reticulum membrane] -> r_0287_1_complex [cytoplasm] | several | - | - | -
r_0288_1_complex_formation | YBR002C_folding [endoplasmic reticulum membrane] -> r_0288_1_complex [cytoplasm] | several | - | - | -
r_0289_1_complex_formation | YBR002C_folding [endoplasmic reticulum membrane] -> r_0289_1_complex [cytoplasm] | several | - | - | -
r_0290_1_complex_formation | YBR002C_folding [endoplasmic reticulum membrane] -> r_0290_1_complex [cytoplasm] | several | - | - | -
r_0291_1_complex_formation | YBR002C_folding [endoplasmic reticulum membrane] -> r_0291_1_complex [cytoplasm] | several | - | - | -
r_0292_1_complex_formation | YBR002C_folding [endoplasmic reticulum membrane] -> r_0292_1_complex [cytoplasm] | several | - | - | -
r_0293_1_complex_formation | YBR002C_folding [endoplasmic reticulum membrane] -> r_0293_1_complex [cytoplasm] | several | - | - | -
r_0294_1_fwd_complex_formation | YBR002C_folding [endoplasmic reticulum membrane] -> r_0294_1_fwd_complex [cytoplasm] | several | - | - | -
r_0294_1_rvs_complex_formation | YBR002C_folding [endoplasmic reticulum membrane] -> r_0294_1_rvs_complex [cytoplasm] | several | - | - | -
r_0295_1_fwd_complex_formation | YBR002C_folding [endoplasmic reticulum membrane] -> r_0295_1_fwd_complex [cytoplasm] | several | - | - | -
r_0295_1_rvs_complex_formation | YBR002C_folding [endoplasmic reticulum membrane] -> r_0295_1_rvs_complex [cytoplasm] | several | - | - | -
r_0296_1_complex_formation | YBR002C_folding [endoplasmic reticulum membrane] -> r_0296_1_complex [cytoplasm] | several | - | - | -
r_0297_1_complex_formation | YBR002C_folding [endoplasmic reticulum membrane] -> r_0297_1_complex [cytoplasm] | several | - | - | -
r_0298_1_complex_formation | YBR002C_folding [endoplasmic reticulum membrane] -> r_0298_1_complex [cytoplasm] | several | - | - | -
r_0299_1_complex_formation | YBR002C_folding [endoplasmic reticulum membrane] -> r_0299_1_complex [cytoplasm] | several | - | - | -
r_4669_2_complex_formation | YBR002C_folding [endoplasmic reticulum membrane] -> r_4669_2_complex [cytoplasm] | several | - | - | -
YBR003W_importing_m: Importing YBR003W into m | YBR003W_peptide [cytoplasm] -> YBR003W_peptide [mitochondrion] | several | - | - | -
YBR003W_subunit_export_m: export YBR003W subunit from m | YBR003W_subunit [mitochondrion] -> YBR003W_subunit [cytoplasm] | several | - | - | -
YBR004C_co_translation_TC_sec_SPC_complex: YBR004C Signal peptidase | H2O [cytoplasm] + YBR004C_translocate_3 [cytoplasm] -> YBR004C [endoplasmic reticulum] + YBR004C_sp [endoplasmic reticulum] | several | - | - | -
YBR004C_export_sp_to_c: YBR004C_export sp to cytosol | YBR004C_sp [endoplasmic reticulum] -> YBR004C_sp [cytoplasm] | several | - | - | -
YBR004C_GPIRII_sec_Bst1p_complex: YBR004C_GPI_removes the acyl chain from the inositol_Bst1p | YBR004C_GPI_G1 [endoplasmic reticulum] -> palmitate [endoplasmic reticulum membrane] + YBR004C_GPI_G2 [endoplasmic reticulum] | several | - | - | -
YBR004C_ERADM_sec_Sbh1p_Sss1p_Ssh1p_Cdc48p_Ubx2p_Ufd1p_Npl4p_complex: YBR004C GPI G6 M9 ERADM sec Sbh1p Sss1p Ssh1p Cdc48p Ubx2p Ufd1p Npl4p complex | 8 Ubiquitin_for_Transfer [cytoplasm] + YBR004C_GPI_G6_M9_misf_G5 [endoplasmic reticulum] -> 8 Ubiquitin [cytoplasm] + YBR004C_GPI_G6_M9_misf_G6 [cytoplasm] | several | - | - | -
YBR004C_ERAD7A_sec_Dsk2p_Rad23p_Png1p_Uba1p_complex: YBR004C GPI G6 M9 ERAD sec Dsk2p Rad23p Png1p Uba1p complex | YBR004C_GPI_G6_M9_misf_G6 [cytoplasm] -> 4 N-acetyl-alpha-D-glucosamine 1-phosphate [cytoplasm] + 14 D-mannose [endoplasmic reticulum] + YBR004C_misfolding [cytoplasm] | several | - | - | -
YBR004C_COPII_ERGL_sec_Sec13p_Sec31p_Sec16p_Sed4p_Sec5p_Sec17p_complex: YBR004C_GPI_G6_M8_COPII_GPI_ERGLB_Sec13p_Sec31p_Sec16p_Sed4p_Sec5p_Sec17p COPII formation | YBR004C_GPI_G6_M8_GPI_G1_COP [endoplasmic reticulum] -> YBR004C_GPI_G6_M8_GPI_G2_COP [cytoplasm] | several | - | - | -
YBR004C_COPII_ERGL_sec_Ypt1p_Uso1p_bug1p_Bet3p_Bet5p_Trs20p_Trs23p_Trs31p_Trs33p_complex: YBR004C_GPI_G6_M8_COPII_GPI_ERGLB_Ypt1p_Uso1p_bug1p_Bet3p_Bet5p_Trs20p_Trs23p_Trs31p_Trs33p COPII fusion | H2O [cytoplasm] + GTP [cytoplasm] + YBR004C_GPI_G6_M8_GPI_G2_COP [cytoplasm] -> H+ [cytoplasm] + phosphate [cytoplasm] + GDP [cytoplasm] + YBR004C_GPI_G6_M8 [Golgi] | several | - | - | -
YBR004C_GLER_COPI_formation_sec_Arf1p_Gea1p_Gea2p_Rer1p_Erd2p_Cop1p_Sec26p_Sec27p_Sec21p_Ret2p_Sec28p_Ret3p_complex: YBR004C GPI G6 M8 GNG G4 mature GLER COPI formation Arf1p Gea1p Gea2p Rer1p Erd2p Cop1p Sec26p Sec27p Sec21p Ret2p Sec28p Ret3p | 2 H2O [cytoplasm] + 2 GTP [cytoplasm] + YBR004C_GPI_G6_M8_GNG_G4_mature [Golgi] -> 2 H+ [cytoplasm] + 2 phosphate [cytoplasm] + 2 GDP [cytoplasm] + YBR004C_GPI_G6_M8_GNG_G4_mature_COPI_G1 [cytoplasm] | several | - | - | -
YBR004C_GLER_COPI_uncoating_and_fission_sec_Rer1p_Ret2p_Cop1p_Sec27p_Sec21p_Bet1p_complex: YBR004C GPI G6 M8 GNG G4 mature GLER COPI uncoating and fission Rer1p Ret2p Cop1p Sec27p Sec21p Bet1p | YBR004C_GPI_G6_M8_GNG_G4_mature_COPI_G1 [cytoplasm] -> YBR004C_mature [endoplasmic reticulum] | several | - | - | -
YBR004C_GLER3_Final_demand: YBR004C_GPI_G6_M8_GNG_G4_mature_GLER3_final demand | YBR004C_mature [endoplasmic reticulum] -> YBR004C_folding [endoplasmic reticulum membrane] | several | - | - | -
r_0521_fwd_complex_formation | YBR004C_folding [endoplasmic reticulum membrane] -> r_0521_fwd_complex [cytoplasm] | several | - | - | -
r_0521_rvs_complex_formation | YBR004C_folding [endoplasmic reticulum membrane] -> r_0521_rvs_complex [cytoplasm] | several | - | - | -
r_4706_complex_formation | YBR004C_folding [endoplasmic reticulum membrane] -> r_4706_complex [cytoplasm] | several | - | - | -
YBR021W_Post_translation_PSTA_sec_BIP_NEFS_complex | 16 H2O [cytoplasm] + 16 ATP [cytoplasm] + YBR021W_translocate_3 [cytoplasm] -> 16 H+ [cytoplasm] + 16 phosphate [cytoplasm] + 16 ADP [cytoplasm] + YBR021W [endoplasmic reticulum] | several | - | - | -
YBR021W_ERADL_sec_Sbh1p_Sss1p_Ssh1p_Cdc48p_Ubx2p_Ufd1p_Npl4p_complex: YBR021W_Survaliancecplx formation of misfoled protein_Yos9p_Hrd1p_Hrd3p | 8 Ubiquitin_for_Transfer [cytoplasm] + YBR021W_misf_G5 [endoplasmic reticulum] -> 8 Ubiquitin [cytoplasm] + YBR021W_misf_G6 [cytoplasm] | several | - | - | -
YBR021W_COPII_ERGL_sec_Sec13p_Sec31p_Sec16p_Sed4p_Sec5p_Sec17p_complex: YBR021W_COPII_common_ERGLA_Sec12p_Sar1p_Sec23p_Sec24p_Erv29p COPII formation | YBR021W_COP_coated [endoplasmic reticulum] -> YBR021W_COP_coated [cytoplasm] | several | - | - | -
YBR021W_COPII_ERGL_sec_Ypt1p_Uso1p_bug1p_Bet3p_Bet5p_Trs20p_Trs23p_Trs31p_Trs33p_complex: YBR021W_COPII_common_ERGLA_Ypt1p_Uso1p_bug1p_Bet3p_Bet5p_Trs20p_Trs23p_Trs31p_Trs33p COPII fusion | H2O [cytoplasm] + GTP [cytoplasm] + YBR021W_COP_coated [cytoplasm] -> H+ [cytoplasm] + phosphate [cytoplasm] + GDP [cytoplasm] + YBR021W [Golgi] | several | - | - | -
YBR021W_LDSV_sec_Arf1p_Sec3p_Sec5p_Sec6p_Sec8p_Sec10p_Sec15p_Exo70p_Exo84p_Sec4p_Chc1p_Clc1p_complex: YBR021W mature LDSV Arf1p Sec3p Sec5p Sec6p Sec8p Sec10p Sec15p Exo70p Exo84p Sec4p Chc1p Clc1p | H2O [cytoplasm] + GTP [cytoplasm] + YBR021W_mature [Golgi] -> H+ [cytoplasm] + phosphate [cytoplasm] + GDP [cytoplasm] + YBR021W_folding [cell envelope] | several | - | - | -
r_1272_complex_formation | YBR021W_folding [cell envelope] -> r_1272_complex [cytoplasm] | several | - | - | -
YBR023C_Post_translation_PSTA_sec_BIP_NEFS_complex | 29 H2O [cytoplasm] + 29 ATP [cytoplasm] + YBR023C_translocate_3 [cytoplasm] -> 29 H+ [cytoplasm] + 29 phosphate [cytoplasm] + 29 ADP [cytoplasm] + YBR023C [endoplasmic reticulum] | several | - | - | -
YBR023C_ERADL_sec_Sbh1p_Sss1p_Ssh1p_Cdc48p_Ubx2p_Ufd1p_Npl4p_complex: YBR023C_Survaliancecplx formation of misfoled protein_Yos9p_Hrd1p_Hrd3p | 8 Ubiquitin_for_Transfer [cytoplasm] + YBR023C_misf_G5 [endoplasmic reticulum] -> 8 Ubiquitin [cytoplasm] + YBR023C_misf_G6 [cytoplasm] | several | - | - | -
YBR023C_COPII_ERGL_sec_Sec13p_Sec31p_Sec16p_Sed4p_Sec5p_Sec17p_complex: YBR023C_COPII_common_ERGLA_Sec12p_Sar1p_Sec23p_Sec24p_Erv29p COPII formation | YBR023C_COP_coated [endoplasmic reticulum] -> YBR023C_COP_coated [cytoplasm] | several | - | - | -
YBR023C_COPII_ERGL_sec_Ypt1p_Uso1p_bug1p_Bet3p_Bet5p_Trs20p_Trs23p_Trs31p_Trs33p_complex: YBR023C_COPII_common_ERGLA_Ypt1p_Uso1p_bug1p_Bet3p_Bet5p_Trs20p_Trs23p_Trs31p_Trs33p COPII fusion | H2O [cytoplasm] + GTP [cytoplasm] + YBR023C_COP_coated [cytoplasm] -> H+ [cytoplasm] + phosphate [cytoplasm] + GDP [cytoplasm] + YBR023C [Golgi] | several | - | - | -
YBR023C_LDSV_sec_Arf1p_Sec3p_Sec5p_Sec6p_Sec8p_Sec10p_Sec15p_Exo70p_Exo84p_Sec4p_Chc1p_Clc1p_complex: YBR023C mature LDSV Arf1p Sec3p Sec5p Sec6p Sec8p Sec10p Sec15p Exo70p Exo84p Sec4p Chc1p Clc1p | H2O [cytoplasm] + GTP [cytoplasm] + YBR023C_mature [Golgi] -> H+ [cytoplasm] + phosphate [cytoplasm] + GDP [cytoplasm] + YBR023C_folding [cell envelope] | several | - | - | -
r_0272_1_complex_formation | 2 YBR023C_folding [cell envelope] -> r_0272_1_complex [cytoplasm] | several | - | - | -
YBR026C_importing_m: Importing YBR026C into m | YBR026C_peptide [cytoplasm] -> YBR026C_peptide [mitochondrion] | several | - | - | -
YBR026C_subunit_export_m: export YBR026C subunit from m | YBR026C_subunit [mitochondrion] -> YBR026C_subunit [cytoplasm] | several | - | - | -
YBR029C_Post_translation_PSTA_sec_BIP_NEFS_complex | 11 H2O [cytoplasm] + 11 ATP [cytoplasm] + YBR029C_translocate_3 [cytoplasm] -> 11 H+ [cytoplasm] + 11 phosphate [cytoplasm] + 11 ADP [cytoplasm] + YBR029C [endoplasmic reticulum] | several | - | - | -
YBR029C_ERADM_sec_Sbh1p_Sss1p_Ssh1p_Cdc48p_Ubx2p_Ufd1p_Npl4p_complex | 8 Ubiquitin_for_Transfer [cytoplasm] + YBR029C_misf_G5 [endoplasmic reticulum] -> 8 Ubiquitin [cytoplasm] + YBR029C_misf_G6 [cytoplasm] | several | - | - | -
YBR029C_COPII_ERGL_sec_Sec13p_Sec31p_Sec16p_Sed4p_Sec5p_Sec17p_complex: YBR029C_COPII_common_ERGLA_Sec12p_Sar1p_Sec23p_Sec24p_Erv29p COPII formation | YBR029C_COP_coated [endoplasmic reticulum] -> YBR029C_COP_coated [cytoplasm] | several | - | - | -
YBR029C_COPII_ERGL_sec_Ypt1p_Uso1p_bug1p_Bet3p_Bet5p_Trs20p_Trs23p_Trs31p_Trs33p_complex: YBR029C_COPII_common_ERGLA_Ypt1p_Uso1p_bug1p_Bet3p_Bet5p_Trs20p_Trs23p_Trs31p_Trs33p COPII fusion | H2O [cytoplasm] + GTP [cytoplasm] + YBR029C_COP_coated [cytoplasm] -> H+ [cytoplasm] + phosphate [cytoplasm] + GDP [cytoplasm] + YBR029C [Golgi] | several | - | - | -
YBR029C_GLER_COPI_formation_sec_Arf1p_Gea1p_Gea2p_Rer1p_Erd2p_Cop1p_Sec26p_Sec27p_Sec21p_Ret2p_Sec28p_Ret3p_complex: YBR029C mature GLER COPI formation Arf1p Gea1p Gea2p Rer1p Erd2p Cop1p Sec26p Sec27p Sec21p Ret2p Sec28p Ret3p | 2 H2O [cytoplasm] + 2 GTP [cytoplasm] + YBR029C_mature [Golgi] -> 2 H+ [cytoplasm] + 2 phosphate [cytoplasm] + 2 GDP [cytoplasm] + YBR029C_mature_COPI_G1 [cytoplasm] | several | - | - | -
YBR029C_GLER_COPI_uncoating_and_fission_sec_Rer1p_Ret2p_Cop1p_Sec27p_Sec21p_Bet1p_complex: YBR029C mature GLER COPI uncoating and fission Rer1p Ret2p Cop1p Sec27p Sec21p Bet1p | YBR029C_mature_COPI_G1 [cytoplasm] -> YBR029C_mature [endoplasmic reticulum] | several | - | - | -
YBR034C_importing_n: Importing YBR034C into n | YBR034C_peptide [cytoplasm] -> YBR034C_peptide [nucleus] | several | - | - | -
YBR034C_subunit_export_n: export YBR034C subunit from n | YBR034C_subunit [nucleus] -> YBR034C_subunit [cytoplasm] | several | - | - | -
YBR035C_importing_m: Importing YBR035C into m | YBR035C_peptide [cytoplasm] -> YBR035C_peptide [mitochondrion] | several | - | - | -
YBR035C_subunit_export_m: export YBR035C subunit from m | YBR035C_subunit [mitochondrion] -> YBR035C_subunit [cytoplasm] | several | - | - | -
YBR036C_co_translation_TC_sec_SPC_complex: YBR036C Signal peptidase | H2O [cytoplasm] + YBR036C_translocate_3 [cytoplasm] -> YBR036C [endoplasmic reticulum] + YBR036C_sp [endoplasmic reticulum] | several | - | - | -
YBR036C_export_sp_to_c: YBR036C_export sp to cytosol | YBR036C_sp [endoplasmic reticulum] -> YBR036C_sp [cytoplasm] | several | - | - | -
YBR036C_ERADM_sec_Sbh1p_Sss1p_Ssh1p_Cdc48p_Ubx2p_Ufd1p_Npl4p_complex: YBR036C M9 ERADM sec Sbh1p Sss1p Ssh1p Cdc48p Ubx2p Ufd1p Npl4p complex | 8 Ubiquitin_for_Transfer [cytoplasm] + YBR036C_M9_misf_G5 [endoplasmic reticulum] -> 8 Ubiquitin [cytoplasm] + YBR036C_M9_misf_G6 [cytoplasm] | several | - | - | -
YBR036C_ERAD7A_sec_Dsk2p_Rad23p_Png1p_Uba1p_complex: YBR036C M9 ERAD sec Dsk2p Rad23p Png1p Uba1p complex | YBR036C_M9_misf_G6 [cytoplasm] -> 4 N-acetyl-alpha-D-glucosamine 1-phosphate [cytoplasm] + 14 D-mannose [endoplasmic reticulum] + YBR036C_misfolding [cytoplasm] | several | - | - | -
YBR036C_COPII_ERGL_sec_Sec13p_Sec31p_Sec16p_Sed4p_Sec5p_Sec17p_complex: YBR036C_M8_COPII_common_ERGLA_Sec12p_Sar1p_Sec23p_Sec24p_Erv29p COPII formation | YBR036C_M8_COP_coated [endoplasmic reticulum] -> YBR036C_M8_COP_coated [cytoplasm] | several | - | - | -
YBR036C_COPII_ERGL_sec_Ypt1p_Uso1p_bug1p_Bet3p_Bet5p_Trs20p_Trs23p_Trs31p_Trs33p_complex: YBR036C_M8_COPII_common_ERGLA_Ypt1p_Uso1p_bug1p_Bet3p_Bet5p_Trs20p_Trs23p_Trs31p_Trs33p COPII fusion | H2O [cytoplasm] + GTP [cytoplasm] + YBR036C_M8_COP_coated [cytoplasm] -> H+ [cytoplasm] + phosphate [cytoplasm] + GDP [cytoplasm] + YBR036C_M8 [Golgi] | several | - | - | -
YBR036C_GLER_COPI_formation_sec_Arf1p_Gea1p_Gea2p_Rer1p_Erd2p_Cop1p_Sec26p_Sec27p_Sec21p_Ret2p_Sec28p_Ret3p_complex: YBR036C M8 GNG G4 mature GLER COPI formation Arf1p Gea1p Gea2p Rer1p Erd2p Cop1p Sec26p Sec27p Sec21p Ret2p Sec28p Ret3p | 2 H2O [cytoplasm] + 2 GTP [cytoplasm] + YBR036C_M8_GNG_G4_mature [Golgi] -> 2 H+ [cytoplasm] + 2 phosphate [cytoplasm] + 2 GDP [cytoplasm] + YBR036C_M8_GNG_G4_mature_COPI_G1 [cytoplasm] | several | - | - | -
YBR036C_GLER_COPI_uncoating_and_fission_sec_Rer1p_Ret2p_Cop1p_Sec27p_Sec21p_Bet1p_complex: YBR036C M8 GNG G4 mature GLER COPI uncoating and fission Rer1p Ret2p Cop1p Sec27p Sec21p Bet1p | YBR036C_M8_GNG_G4_mature_COPI_G1 [cytoplasm] -> YBR036C_mature [endoplasmic reticulum] | several | - | - | -
YBR036C_GLER3_Final_demand: YBR036C_M8_GNG_G4_mature_GLER3_final demand | YBR036C_mature [endoplasmic reticulum] -> YBR036C_folding [endoplasmic reticulum membrane] | several | - | - | -
r_0747_1_complex_formation | YBR036C_folding [endoplasmic reticulum membrane] + YBR161W_folding [vacuolar membrane] -> r_0747_1_complex [cytoplasm] | several | - | - | -
r_0747_2_complex_formation | YBR036C_folding [endoplasmic reticulum membrane] + YPL057C_folding [Golgi membrane] -> r_0747_2_complex [cytoplasm] | several | - | - | -
r_0748_1_complex_formation | YBR036C_folding [endoplasmic reticulum membrane] + YBR161W_folding [vacuolar membrane] -> r_0748_1_complex [cytoplasm] | several | - | - | -
r_0748_2_complex_formation | YBR036C_folding [endoplasmic reticulum membrane] + YPL057C_folding [Golgi membrane] -> r_0748_2_complex [cytoplasm] | several | - | - | -
r_0749_1_complex_formation | YBR036C_folding [endoplasmic reticulum membrane] + YBR161W_folding [vacuolar membrane] -> r_0749_1_complex [cytoplasm] | several | - | - | -
r_0749_2_complex_formation | YBR036C_folding [endoplasmic reticulum membrane] + YPL057C_folding [Golgi membrane] -> r_0749_2_complex [cytoplasm] | several | - | - | -
r_0750_1_complex_formation | YBR036C_folding [endoplasmic reticulum membrane] + YBR161W_folding [vacuolar membrane] -> r_0750_1_complex [cytoplasm] | several | - | - | -
r_0750_2_complex_formation | YBR036C_folding [endoplasmic reticulum membrane] + YPL057C_folding [Golgi membrane] -> r_0750_2_complex [cytoplasm] | several | - | - | -
r_0751_1_complex_formation | YBR036C_folding [endoplasmic reticulum membrane] + YBR161W_folding [vacuolar membrane] -> r_0751_1_complex [cytoplasm] | several | - | - | -
r_0751_2_complex_formation | YBR036C_folding [endoplasmic reticulum membrane] + YPL057C_folding [Golgi membrane] -> r_0751_2_complex [cytoplasm] | several | - | - | -
r_0752_1_complex_formation | YBR036C_folding [endoplasmic reticulum membrane] + YBR161W_folding [vacuolar membrane] -> r_0752_1_complex [cytoplasm] | several | - | - | -
r_0752_2_complex_formation | YBR036C_folding [endoplasmic reticulum membrane] + YPL057C_folding [Golgi membrane] -> r_0752_2_complex [cytoplasm] | several | - | - | -
r_0753_1_complex_formation | YBR036C_folding [endoplasmic reticulum membrane] + YBR161W_folding [vacuolar membrane] -> r_0753_1_complex [cytoplasm] | several | - | - | -
r_0753_2_complex_formation | YBR036C_folding [endoplasmic reticulum membrane] + YPL057C_folding [Golgi membrane] -> r_0753_2_complex [cytoplasm] | several | - | - | -
r_0754_1_complex_formation | YBR036C_folding [endoplasmic reticulum membrane] + YBR161W_folding [vacuolar membrane] -> r_0754_1_complex [cytoplasm] | several | - | - | -
r_0754_2_complex_formation | YBR036C_folding [endoplasmic reticulum membrane] + YPL057C_folding [Golgi membrane] -> r_0754_2_complex [cytoplasm] | several | - | - | -
r_0755_1_complex_formation | YBR036C_folding [endoplasmic reticulum membrane] + YBR161W_folding [vacuolar membrane] -> r_0755_1_complex [cytoplasm] | several | - | - | -
r_0755_2_complex_formation | YBR036C_folding [endoplasmic reticulum membrane] + YPL057C_folding [Golgi membrane] -> r_0755_2_complex [cytoplasm] | several | - | - | -
r_0756_1_complex_formation | YBR036C_folding [endoplasmic reticulum membrane] + YBR161W_folding [vacuolar membrane] -> r_0756_1_complex [cytoplasm] | several | - | - | -
r_0756_2_complex_formation | YBR036C_folding [endoplasmic reticulum membrane] + YPL057C_folding [Golgi membrane] -> r_0756_2_complex [cytoplasm] | several | - | - | -
YBR038W_Post_translation_PSTA_sec_BIP_NEFS_complex | 24 H2O [cytoplasm] + 24 ATP [cytoplasm] + YBR038W_translocate_3 [cytoplasm] -> 24 H+ [cytoplasm] + 24 phosphate [cytoplasm] + 24 ADP [cytoplasm] + YBR038W [endoplasmic reticulum] | several | - | - | -
YBR038W_ERADL_sec_Sbh1p_Sss1p_Ssh1p_Cdc48p_Ubx2p_Ufd1p_Npl4p_complex: YBR038W_M9_Survaliancecplx formation of misfoled protein_Yos9p_Hrd1p_Hrd3p | 8 Ubiquitin_for_Transfer [cytoplasm] + YBR038W_M9_misf_G5 [endoplasmic reticulum] -> 8 Ubiquitin [cytoplasm] + YBR038W_M9_misf_G6 [cytoplasm] | several | - | - | -
YBR038W_ERAD7A_sec_Dsk2p_Rad23p_Png1p_Uba1p_complex: YBR038W M9 ERAD sec Dsk2p Rad23p Png1p Uba1p complex | YBR038W_M9_misf_G6 [cytoplasm] -> 6 N-acetyl-alpha-D-glucosamine 1-phosphate [cytoplasm] + 21 D-mannose [endoplasmic reticulum] + YBR038W_misfolding [cytoplasm] | several | - | - | -
YBR038W_COPII_ERGL_sec_Sec13p_Sec31p_Sec16p_Sed4p_Sec5p_Sec17p_complex: YBR038W_M8_COPII_common_ERGLA_Sec12p_Sar1p_Sec23p_Sec24p_Erv29p COPII formation | YBR038W_M8_COP_coated [endoplasmic reticulum] -> YBR038W_M8_COP_coated [cytoplasm] | several | - | - | -